1398.0 (lanl/friendlyNets): Cysteine and methionine metabolism
Organism: Heyndrickxia coagulans
22 reactions and 18 genes.
The model file names no subsystems; reactions are grouped by the subsystem or pathway that their identifiers have in BiGG, VMH, KEGG or MetaCyc, so a group may be only a fragment of its pathway.

reaction | equation | compartment | EC | gene rule | PMID
acetyl-CoA:L-serine O-acetyltransferase | Acetyl-CoA + L-Serine → CoA + O-Acetyl-L-serine | cytosol | 2.3.1.30 | QJE31875.1 | -
O3-acetyl-L-serine:hydrogen-sulfide 2-amino-2-carboxyethyltransferase | H2S + O-Acetyl-L-serine → Acetate + L-Cysteine | cytosol | 2.5.1.47, 2.5.1.65 | QJE31965.1 | -
O-Acetyl-L-homoserine succinate-lyase (adding cysteine) | L-Cysteine + O-Acetyl-L-homoserine ⇌ Acetate + H+ + Cystathionine | cytosol | 2.5.1.48 | QJE31542.1 | -
RXN-721 | L-Cysteine + O-Acetyl-L-homoserine ⇌ Acetate + H+ + (2R)-2-azaniumyl-4-{[(2R)-2-azaniumyl-2-carboxylatoethyl]sulfanyl}butanoate | cytosol | - | QJE31542.1 | -
O-Succinyl-L-homoserine succinate-lyase (adding cysteine) | L-Cysteine + O-Succinyl-L-homoserine ⇌ Succinate + H+ + (2R)-2-azaniumyl-4-{[(2R)-2-azaniumyl-2-carboxylatoethyl]sulfanyl}butanoate | cytosol | 2.5.1.48, 4.2.99.9 | QJE31379.1 or QJE31542.1 | -
L-Cysteine hydrogen-sulfide-lyase (deaminating; pyruvate-forming) | H2O + L-Cysteine → NH3 + Pyruvate + H+ + H2S | cytosol | 4.1.99.1, 4.4.1.1, 4.4.1.28 | QJE32475.1 | -
O4-succinyl-L-homoserine:hydrogen sulfide S-(3-amino-3-carboxypropyl)transferase | O-Succinyl-L-homoserine + H2S → Succinate + Homocysteine | cytosol | 2.5.1.-, 2.5.1.48 | QJE31379.1 or QJE31542.1 | -
5-Methyltetrahydropteroyltri-L-glutamate:L-homocysteine S-methyltransferase | Homocysteine + 5-Methyltetrahydropteroyltri-L-glutamate ⇌ L-Methionine + Tetrahydropteroyltri-L-glutamate | cytosol | 2.1.1.14 | QJE32342.1 | -
ATP:L-methionine S-adenosyltransferase | H2O + ATP + L-Methionine → Phosphate + PPi + S-Adenosyl-L-methionine + H+ | cytosol | 2.5.1.6 | QJE32773.1 | -
S-Adenosyl-L-methionine:DNA (cytosine-5-)-methyltransferase | DNA cytosine + S-Adenosyl-L-methionine → DNA 5-methylcytosine + S-Adenosyl-homocysteine + H+ | cytosol | 2.1.1.37 | QJE32472.1 | -
S-Adenosyl-L-homocysteine homocysteinylribohydrolase | H2O + S-Adenosyl-homocysteine ⇌ Adenine + S-Ribosylhomocysteine | cytosol | 3.2.2.9 | QJE33019.1 | -
Methylthioadenosine methylthioribohydrolase | 5-Methylthioadenosine + H2O ⇌ Adenine + 5-Methylthio-D-ribose | cytosol | 3.2.2.16, 3.2.2.9 | QJE33019.1 and QJE33019.1 | -
S-Adenosyl-L-homocysteine hydrolase | H2O + S-Adenosyl-homocysteine → Homocysteine + Adenosine | cytosol | 3.3.1.1 | - | -
5-Methyltetrahydrofolate:L-homocysteine S-methyltransferase | Homocysteine + 5-Methyltetrahydrofolate ⇌ L-Methionine + Tetrahydrofolate | cytosol | 2.1.1.13 | QJE31648.1 | -
L-methionine:oxidized-thioredoxin S-oxidoreductase | H2O + L-Methionine + trdox ⇌ L-Methionine S-oxide + trdrd | cytosol | 1.8.4.13, 1.8.4.14 | QJE33518.1 or QJE33462.1 or QJE32833.1 | -
O-acetyl-L-homoserine acetate-lyase (L-homocysteine forming) | O-Acetyl-L-homoserine + H2S2O3 + trdrd → Acetate + H+ + Sulfite + Homocysteine + trdox | cytosol | - | QJE31379.1 | -
3-Mercaptopyruvate:cyanide sulfurtransferase | Sulfite + Mercaptopyruvate → Pyruvate + H2S2O3 | cytosol | 2.8.1.2 | - | -
O-acetyl-L-homoserine:hydrogen sulfide S-(3-amino-3-carboxypropyl)transferase | H2S + O-Acetyl-L-homoserine → Acetate + Homocysteine | cytosol | 2.5.1.49, 4.2.99.10 | QJE31379.1 | -
L-Cysteine:2-oxoglutarate aminotransferase | 2-Oxoglutarate + L-Cysteine ⇌ Mercaptopyruvate + L-Glutamate | cytosol | 2.6.1.1, 2.6.1.3 | QJE31558.1 or QJE32250.1 or QJE31455.1 or QJE33273.1 | -
L-cysteine:2-oxoglutarate aminotransferase | 2-Oxoglutarate + L-Cysteine → D-Glutamate + Mercaptopyruvate | cytosol | 2.6.1.1 | - | -
Succinyl-CoA:L-homoserine O-succinyltransferase | Succinyl-CoA + L-Homoserine → CoA + O-Succinyl-L-homoserine | cytosol | 2.3.1.46 | QJE31428.1 | -
O-Succinyl-L-homoserine succinate-lyase (deaminating; 2-oxobutanoate-forming) | H2O + O-Succinyl-L-homoserine → NH3 + Succinate + H+ + 2-Oxobutyrate | cytosol | 2.5.1.48, 4.3.1.- | QJE31542.1 | -

Genes: QJE31875.1, QJE33019.1, QJE31965.1, QJE31379.1, QJE31542.1, QJE32342.1, QJE32475.1, QJE32773.1, QJE31558.1, QJE32250.1, QJE31455.1, QJE33273.1, QJE33518.1, QJE33462.1, QJE32833.1, QJE32472.1, QJE31648.1, QJE31428.1